One subsystem of AGORA2 Prevotella amnii CRIS 21A A, a genome-scale metabolic model of Prevotella amnii CRIS 21A A, version 2.01: 10 reactions and 9 genes.
Reactions are grouped by the subsystem they have in other AGORA2 strains.

1. S-adenosylhomocysteine nucleosidase reversible, EC 3.2.2.9
   S-Adenosyl-L-homocysteine + H2O ⇌ Adenine + S-Ribosyl-L-homocysteine  (cytoplasm)
   Genes: HMPREF9018_RS05820 and HMPREF9018_RS05820
   MetaNetX MNXR579

2. S-ribosylhomocysteine cleavage enzyme, EC 4.4.1.21
   S-Ribosyl-L-homocysteine → 4,5-dihydroxy-2,3-pentanedione + L-homocysteine  (cytoplasm)
   Genes: HMPREF9018_RS05815
   MetaNetX MNXR4623

3. cystathionine b-lyase, EC 4.4.1.8
   L-cystathionine + H2O → L-homocysteine + Ammonium + Pyruvate  (cytoplasm)
   Genes: HMPREF9018_RS01370
   MetaNetX MNXR93712

4. L-methionine-S-oxide reductase, reversible, EC 1.8.4.13, 1.8.4.14
   L-Methionine Sulfoxide + Reduced thioredoxin ⇌ H2O + L-methionine + Oxidized thioredoxin  (cytoplasm)
   Genes: HMPREF9018_RS00310
   MetaNetX MNXR83306

5. Methionine Adenosyltransferase, EC 2.5.1.6
   ATP + H2O + L-methionine → S-Adenosyl-L-methionine + phosphate + Diphosphate  (cytoplasm)
   Genes: metK [HMPREF9018_RS02145]
   Rhea 21083; KEGG R00177; MetaNetX MNXR101407

6. cysteine synthase (Thiosulfate), EC 2.5.1.47
   O-Acetyl-L-serine + Reduced thioredoxin + thiosulfate(2-) ⇌ Acetate + L-cysteine + H+ + Sulfite + Oxidized thioredoxin  (cytoplasm)
   Genes: cysK [HMPREF9018_RS00875]
   MetaNetX MNXR82091

7. Cysteine Desulfhydrase, EC 4.4.1.1
   L-cysteine + H2O → Hydrogen sulfide + Ammonium + Pyruvate  (cytoplasm)
   Genes: HMPREF9018_RS01370
   MetaNetX MNXR82085

8. cysteine synthase, EC 2.5.1.47
   O-Acetyl-L-serine + Hydrogen sulfide → Acetate + L-cysteine + H+  (cytoplasm)
   Genes: cysK [HMPREF9018_RS00875]
   MetaNetX MNXR30965

9. Serine acetyltransferase (EC 2.3.1.30)
   Acetyl-CoA + L-serine → O-Acetyl-L-serine + CoA  (cytoplasm)
   Genes: HMPREF9018_RS07485 or HMPREF9018_RS01560
   MetaNetX MNXR4808

10. L-Serine Ammonia-Lyase Ec:4.3.1.17
   L-serine → Ammonium + Pyruvate  (cytoplasm)
   Genes: HMPREF9018_RS04550 and HMPREF9018_RS04550
   MetaNetX MNXR84190

Genes: HMPREF9018_RS05820, HMPREF9018_RS01370, cysK, metK, HMPREF9018_RS00310, HMPREF9018_RS05815, HMPREF9018_RS07485, HMPREF9018_RS01560, HMPREF9018_RS04550

Subsystem: Methionine and cysteine metabolism